A KEGG organism pathway
Organism: Cupriavidus oxalaticus (Prokaryotes > Bacteria > Betaproteobacteria > Cupriavidus) (part 3 of 3)
Projected from a reference pathway through KEGG orthologs, so not all of it need apply to this organism.

Further reactions
Phosphatidylcholine <=> 1,2-Diacyl-sn-glycerol. Phosphatidylcholine + H2O <=> 1,2-Diacyl-sn-glycerol + Choline phosphate (R01312, EC 3.1.4.3). Catalysed by phospholipase C: E0W60_10750.
1,2-Diacyl-sn-glycerol <=> Phosphatidate. ATP + 1,2-Diacyl-sn-glycerol <=> ADP + Phosphatidate (R02240, EC 2.7.1.107). Catalysed by diacylglycerol kinase (ATP): E0W60_15355.
Phosphatidylethanolamine <=> 1,2-Diacyl-sn-glycerol. Phosphatidylethanolamine + H2O <=> 1,2-Diacyl-sn-glycerol + Ethanolamine phosphate (R02052, EC 3.1.4.3). Catalysed by phospholipase C: E0W60_10750.
ADP <=> ATP. ATP + NDP <=> ADP + Nucleoside triphosphate (R00331, EC 2.7.4.6). Catalysed by nucleoside-diphosphate kinase: E0W60_21320.
L-Glutamate 5-semialdehyde <=> L-Glutamyl 5-phosphate. L-Glutamate 5-semialdehyde + Orthophosphate + NADP+ <=> L-Glutamyl 5-phosphate + NADPH + H+ (R03313, EC 1.2.1.41). Catalysed by glutamate-5-semialdehyde dehydrogenase: E0W60_24760.
N-Acetyl-L-glutamate 5-semialdehyde <=> N-Acetyl-L-glutamate 5-phosphate. N-Acetyl-L-glutamate 5-semialdehyde + Orthophosphate + NADP+ <=> N-Acetyl-L-glutamate 5-phosphate + NADPH + H+ (R03443, EC 1.2.1.38). Catalysed by N-acetyl-gamma-glutamyl-phosphate reductase: argC (E0W60_05455), argC (E0W60_11695).
S-Adenosylmethioninamine + Putrescine <=> Spermidine. S-Adenosylmethioninamine + Putrescine <=> 5'-Methylthioadenosine + Spermidine (R01920, EC 2.5.1.16). Catalysed by spermidine synthase: E0W60_25060, E0W60_32530.
L-Ornithine <=> L-Proline. L-Ornithine <=> L-Proline + Ammonia (R00671, EC 4.3.1.12). Catalysed by ornithine cyclodeaminase: E0W60_13930.
sn-Glycerol 3-phosphate <=> Glycerone phosphate. sn-Glycerol 3-phosphate + NAD+ <=> Glycerone phosphate + NADH + H+ (R00842, EC 1.1.1.94). Catalysed by glycerol-3-phosphate dehydrogenase (NAD(P)+): E0W60_12255.
sn-Glycerol 3-phosphate <=> Glycerone phosphate. sn-Glycerol 3-phosphate + NADP+ <=> Glycerone phosphate + NADPH + H+ (R00844, EC 1.1.1.94). Catalysed by glycerol-3-phosphate dehydrogenase (NAD(P)+): E0W60_12255.
sn-Glycerol 3-phosphate <=> Glycerone phosphate. sn-Glycerol 3-phosphate + FAD <=> Glycerone phosphate + FADH2 (R00848, EC 1.1.5.3). Catalysed by glycerol-3-phosphate dehydrogenase: E0W60_21905.
sn-Glycerol 3-phosphate <=> 1-Acyl-sn-glycerol 3-phosphate. Acyl phosphate + sn-Glycerol 3-phosphate <=> 1-Acyl-sn-glycerol 3-phosphate + Orthophosphate (R12241, EC 2.3.1.275). Catalysed by acyl phosphate:glycerol-3-phosphate acyltransferase: plsY (E0W60_13565).
D-Ribulose 5-phosphate <=> D-Xylulose 5-phosphate (R01529, EC 5.1.3.1). Catalysed by ribulose-phosphate 3-epimerase: E0W60_01250, E0W60_25640.
3-Methoxy-4-hydroxy-5-polyprenylbenzoate <=> 2-Polyprenyl-6-methoxyphenol. 3-Methoxy-4-hydroxy-5-polyprenylbenzoate <=> 2-Polyprenyl-6-methoxyphenol + CO2 (R08772, EC 4.1.1.130). Catalysed by 4-hydroxy-3-methoxy-5-polyprenylbenzoate decarboxylase: E0W60_15965.
2-Polyprenyl-6-methoxyphenol <=> 2-Polyprenyl-6-methoxy-1,4-benzoquinone. 2-Polyprenyl-6-methoxyphenol + Oxygen <=> 2-Polyprenyl-6-methoxy-1,4-benzoquinone + H2O (R08773, EC 1.14.13.-). Catalysed by 2-octaprenyl-6-methoxyphenol hydroxylase: E0W60_13090.
2-Polyprenyl-6-methoxy-1,4-benzoquinone <=> 2-Polyprenyl-3-methyl-6-methoxy-1,4-benzoquinone. 2-Polyprenyl-6-methoxy-1,4-benzoquinone + S-Adenosyl-L-methionine <=> 2-Polyprenyl-3-methyl-6-methoxy-1,4-benzoquinone + S-Adenosyl-L-homocysteine (R08774). Catalysed by demethylmenaquinone methyltransferase / 2-methoxy-6-polyprenyl-1,4-benzoquinol methylase: ubiE.
2-Polyprenyl-3-methyl-6-methoxy-1,4-benzoquinone <=> 2-Polyprenyl-3-methyl-5-hydroxy-6-methoxy-1,4-benzoquinone. 2-Polyprenyl-3-methyl-6-methoxy-1,4-benzoquinone + Reduced acceptor + Oxygen <=> 2-Polyprenyl-3-methyl-5-hydroxy-6-methoxy-1,4-benzoquinone + Acceptor + H2O (R08775, EC 1.14.13.-). Catalysed by 3-demethoxyubiquinol 3-hydroxylase: coq7.
D-Fructose 6-phosphate <=> D-Fructose 1,6-bisphosphate. ATP + D-Fructose 6-phosphate <=> ADP + D-Fructose 1,6-bisphosphate (R00756, EC 2.7.1.11). Catalysed by 6-phosphofructokinase 2: E0W60_32895.
D-Fructose 1,6-bisphosphate <=> Glycerone phosphate + D-Glyceraldehyde 3-phosphate (R01068, EC 4.1.2.13). Catalysed by fructose-bisphosphate aldolase, class I: E0W60_01205; fructose-bisphosphate aldolase, class II: E0W60_01215, E0W60_13460.
D-Glyceraldehyde 3-phosphate <=> Glycerone phosphate (R01015, EC 5.3.1.1). Catalysed by triosephosphate isomerase (TIM): E0W60_15455.
D-Glyceraldehyde 3-phosphate <=> 3-Phospho-D-glyceroyl phosphate. D-Glyceraldehyde 3-phosphate + Orthophosphate + NAD+ <=> 3-Phospho-D-glyceroyl phosphate + NADH + H+ (R01061, EC 1.2.1.12). Catalysed by glyceraldehyde 3-phosphate dehydrogenase (phosphorylating): gap (E0W60_01225), gap (E0W60_24815).
D-Glyceraldehyde 3-phosphate + D-Fructose 6-phosphate <=> D-Erythrose 4-phosphate + D-Xylulose 5-phosphate. D-Fructose 6-phosphate + D-Glyceraldehyde 3-phosphate <=> D-Erythrose 4-phosphate + D-Xylulose 5-phosphate (R01067, EC 2.2.1.1). Catalysed by transketolase: tkt (E0W60_01235), E0W60_09345, E0W60_09350, tkt (E0W60_24820), E0W60_31715, E0W60_31720.
D-Glyceraldehyde 3-phosphate + Sedoheptulose 7-phosphate <=> D-Xylulose 5-phosphate + D-Ribose 5-phosphate. Sedoheptulose 7-phosphate + D-Glyceraldehyde 3-phosphate <=> D-Ribose 5-phosphate + D-Xylulose 5-phosphate (R01641, EC 2.2.1.1). Catalysed by transketolase: tkt, E0W60_09345, E0W60_09350, E0W60_31715, E0W60_31720.
D-Ribose 5-phosphate <=> 5-Phospho-alpha-D-ribose 1-diphosphate. ATP + D-Ribose 5-phosphate <=> AMP + 5-Phospho-alpha-D-ribose 1-diphosphate (R01049, EC 2.7.6.1). Catalysed by ribose-phosphate pyrophosphokinase: E0W60_12430.
D-Ribose 5-phosphate <=> D-Ribulose 5-phosphate (R01056, EC 5.3.1.6). Catalysed by ribose 5-phosphate isomerase A: rpiA (E0W60_21215).
D-Glyceraldehyde 3-phosphate + Sedoheptulose 7-phosphate <=> D-Erythrose 4-phosphate + D-Fructose 6-phosphate. Sedoheptulose 7-phosphate + D-Glyceraldehyde 3-phosphate <=> D-Erythrose 4-phosphate + D-Fructose 6-phosphate (R08575, EC 2.2.1.2). Catalysed by transaldolase: tal (E0W60_21220).
D-Fructose 6-phosphate <=> D-Fructose 1,6-bisphosphate. D-Fructose 1,6-bisphosphate + H2O <=> D-Fructose 6-phosphate + Orthophosphate (R00762, EC 3.1.3.11). Catalysed by fructose-1,6-bisphosphatase I / sedoheptulose-1,7-bisphosphatase: E0W60_01245; fructose-1,6-bisphosphatase I: E0W60_15215.
L-2-Aminoadipate <=> 2-Oxoadipate. L-2-Aminoadipate + 2-Oxoglutarate <=> 2-Oxoadipate + L-Glutamate (R01939, EC 2.6.1.39). Catalysed by 2-aminoadipate transaminase: E0W60_22605.
2-Oxoadipate <=> Glutaryl-CoA. 2-Oxoadipate + CoA + NAD+ <=> Glutaryl-CoA + CO2 + NADH + H+ (R01933, EC 1.2.1.-). Catalysed by dihydrolipoyl dehydrogenase: E0W60_10405, lpdA; 2-oxoglutarate dehydrogenase E2 component (dihydrolipoamide succinyltransferase): odhB.
Glutaryl-CoA <=> Crotonoyl-CoA. Glutaryl-CoA + Electron-transferring flavoprotein <=> Crotonoyl-CoA + Reduced electron-transferring flavoprotein + CO2 (R02488, EC 1.3.8.6). Catalysed by glutaryl-CoA dehydrogenase: E0W60_23305.
Indole <=> L-Tryptophan. L-Serine + Indole <=> L-Tryptophan + H2O (R00674, EC 4.2.1.20). Catalysed by tryptophan synthase alpha chain: E0W60_22385; tryptophan synthase beta chain: trpB.
L-Arginine <=> Urea + L-Ornithine. L-Arginine + H2O <=> L-Ornithine + Urea (R00551, EC 3.5.3.1). Catalysed by arginase: rocF (E0W60_01735).
L-Arginine <=> Agmatine. L-Arginine <=> Agmatine + CO2 (R00566, EC 4.1.1.19). Catalysed by arginine decarboxylase: E0W60_23770.
Propanoyl-CoA <=> (S)-Methylmalonyl-CoA. ATP + Propanoyl-CoA + HCO3- <=> ADP + Orthophosphate + (S)-Methylmalonyl-CoA (R01859, EC 6.4.1.3). Catalysed by acetyl-CoA/propionyl-CoA/long-chain acyl-CoA carboxylase, biotin carboxylase, biotin carboxyl carrier protein: E0W60_18095.
Prephenate <=> 3-(4-Hydroxyphenyl)pyruvate. Prephenate + NAD+ <=> 3-(4-Hydroxyphenyl)pyruvate + CO2 + NADH + H+ (R01728, EC 1.3.1.12). Catalysed by prephenate dehydrogenase: E0W60_14470.
Isocitrate <=> 2-Oxoglutarate. Isocitrate + NAD+ <=> 2-Oxoglutarate + CO2 + NADH + H+ (R00709, EC 1.1.1.41). Catalysed by isocitrate dehydrogenase (NAD+): E0W60_18425.
Isocitrate <=> Oxalosuccinate. Isocitrate + NADP+ <=> Oxalosuccinate + NADPH + H+ (R01899, EC 1.1.1.42). Catalysed by isocitrate dehydrogenase: E0W60_03255, E0W60_24350.
Oxalosuccinate <=> 2-Oxoglutarate. Oxalosuccinate <=> 2-Oxoglutarate + CO2 (R00268, EC 1.1.1.42). Catalysed by isocitrate dehydrogenase: E0W60_03255, E0W60_24350.
(S)-Malate <=> Fumarate. (S)-Malate <=> Fumarate + H2O (R01082, EC 4.2.1.2). Catalysed by fumarate hydratase, class I: E0W60_03815, E0W60_21980; fumarate hydratase, class II: fumC (E0W60_06565), E0W60_20360.
D-Glucose 1-phosphate <=> alpha-D-Glucose 6-phosphate (R00959, EC 5.4.2.2). Catalysed by phosphomannomutase / phosphoglucomutase: E0W60_23580.
alpha-D-Glucose 6-phosphate <=> beta-D-Glucose 6-phosphate (R02739, EC 5.3.1.9). Catalysed by glucose-6-phosphate isomerase: E0W60_01685, E0W60_17335.
beta-D-Glucose 6-phosphate <=> D-Glucono-1,5-lactone 6-phosphate. beta-D-Glucose 6-phosphate + NADP+ <=> D-Glucono-1,5-lactone 6-phosphate + NADPH + H+ (R02736, EC 1.1.1.363, 1.1.1.49). Catalysed by glucose-6-phosphate 1-dehydrogenase: zwf (E0W60_01680), zwf (E0W60_05975), zwf (E0W60_12140).
D-Glucono-1,5-lactone 6-phosphate <=> 6-Phospho-D-gluconate. D-Glucono-1,5-lactone 6-phosphate + H2O <=> 6-Phospho-D-gluconate (R02035, EC 3.1.1.31). Catalysed by 6-phosphogluconolactonase: pgl (E0W60_05970).
beta-D-Glucose 6-phosphate <=> D-Glucono-1,5-lactone 6-phosphate. beta-D-Glucose 6-phosphate + NAD+ <=> D-Glucono-1,5-lactone 6-phosphate + NADH + H+ (R10907, EC 1.1.1.363). Catalysed by glucose-6-phosphate 1-dehydrogenase: zwf.
alpha-D-Glucose 6-phosphate <=> beta-D-Fructose 6-phosphate (R02740, EC 5.3.1.9). Catalysed by glucose-6-phosphate isomerase: E0W60_01685, E0W60_17335.
alpha-D-Glucose 6-phosphate <=> D-Fructose 6-phosphate (R13199, EC 5.3.1.9). Catalysed by glucose-6-phosphate isomerase: E0W60_01685, E0W60_17335.
D-Glucose 1-phosphate <=> D-Glucose 6-phosphate (R08639, EC 5.4.2.2). Catalysed by phosphomannomutase / phosphoglucomutase: E0W60_23580.
D-Glucose 6-phosphate <=> D-Glucose. ATP + D-Glucose <=> ADP + D-Glucose 6-phosphate (R00299, EC 2.7.1.2). Catalysed by glucokinase: glk (E0W60_05965).
D-Glucono-1,5-lactone <=> D-Gluconic acid. D-Glucono-1,5-lactone + H2O <=> D-Gluconic acid (R01519, EC 3.1.1.17). Catalysed by gluconolactonase: E0W60_02615, E0W60_28380.
D-Gluconic acid <=> 6-Phospho-D-gluconate. ATP + D-Gluconic acid <=> ADP + 6-Phospho-D-gluconate (R01737, EC 2.7.1.12). Catalysed by gluconokinase: E0W60_16150.
D-Glucose 6-phosphate <=> D-Fructose 6-phosphate (R00771, EC 5.3.1.9). Catalysed by glucose-6-phosphate isomerase: E0W60_01685, E0W60_17335.
1D-myo-Inositol 3-phosphate <=> myo-Inositol. 1D-myo-Inositol 3-phosphate + H2O <=> myo-Inositol + Orthophosphate (R01187, EC 3.1.3.25). Catalysed by myo-inositol-1(or 4)-monophosphatase: E0W60_16315.
Starch <=> D-Glucose 1-phosphate. Starch + Orthophosphate <=> Amylose + D-Glucose 1-phosphate (R02111, EC 2.4.1.1). Catalysed by glycogen phosphorylase: E0W60_01930, glgP (E0W60_29570); 4-alpha-glucanotransferase: malQ (E0W60_01925).
Starch <=> Maltose + Dextrin. Starch <=> Dextrin + Maltose (R02112, EC 3.2.1.1). Catalysed by maltose alpha-D-glucosyltransferase / alpha-amylase: treS (E0W60_01910).
Maltodextrin <=> Maltose. Maltodextrin + H2O <=> Maltose (R11262, EC 3.2.1.1). Catalysed by maltose alpha-D-glucosyltransferase / alpha-amylase: treS.
alpha,alpha-Trehalose <=> D-Glucose. alpha,alpha-Trehalose + H2O <=> 2 D-Glucose (R00010, EC 3.2.1.28). Catalysed by alpha,alpha-trehalase: treF (E0W60_04215).
L-Homoserine <=> O-Succinyl-L-homoserine. Succinyl-CoA + L-Homoserine <=> CoA + O-Succinyl-L-homoserine (R01777, EC 2.3.1.46). Catalysed by homoserine O-acetyltransferase/O-succinyltransferase: E0W60_11655.
Succinate <=> Succinyl-CoA. ATP + Succinate + CoA <=> ADP + Orthophosphate + Succinyl-CoA (R00405, EC 6.2.1.5). Catalysed by succinyl-CoA synthetase alpha subunit: sucD (E0W60_13355); succinyl-CoA synthetase beta subunit: E0W60_13350.
Succinate <=> Fumarate. Quinone + Succinate <=> Hydroquinone + Fumarate (R02164, EC 1.3.5.1). Catalysed by succinate dehydrogenase flavoprotein subunit: E0W60_18330, E0W60_22480; succinate dehydrogenase iron-sulfur subunit: E0W60_18325, E0W60_22475; succinate dehydrogenase cytochrome b subunit: sdhC (E0W60_18340), sdhC (E0W60_22490); succinate dehydrogenase membrane anchor subunit: sdhD (E0W60_18335), sdhD (E0W60_22485); succinate dehydrogenase iron-sulfur subunit: E0W60_35450.
Succinate <=> Succinyl-CoA. Succinyl-CoA + Acetate <=> Acetyl-CoA + Succinate (R10343, EC 2.8.3.18). Catalysed by succinyl-CoA:acetate CoA-transferase: E0W60_16765.
L-Threonine <=> Glycine. L-Threonine <=> Glycine + Acetaldehyde (R00751, EC 4.1.2.48). Catalysed by threonine aldolase: E0W60_23030, E0W60_35310.
L-Threonine <=> 2-Oxobutanoate. L-Threonine <=> 2-Oxobutanoate + Ammonia (R00996, EC 4.3.1.19). Catalysed by threonine dehydratase: ilvA, E0W60_27945.
beta-Citronellol <=> (R)-(+)-Citronellal. beta-Citronellol + NAD+ <=> (R)-(+)-Citronellal + NADH + H+ (R10125, EC 1.1.1.-). Catalysed by citronellol/citronellal dehydrogenase: E0W60_00860.
Penicillin <=> 6-Aminopenicillanate. Penicillin + H2O <=> Carboxylate + 6-Aminopenicillanate (R02170, EC 3.5.1.11). Catalysed by penicillin G amidase: E0W60_05715, E0W60_19350.
Penicillin <=> Penicilloic acid. Penicillin + H2O <=> Penicilloic acid (R06363, EC 3.5.2.6). Catalysed by beta-lactamase class A: E0W60_32205.
Fe-coproporphyrin III <=> Coproporphyrin III. Fe-coproporphyrin III + 2 H+ <=> Coproporphyrin III + Fe2+ (R11329, EC 4.99.1.9). Catalysed by protoporphyrin/coproporphyrin ferrochelatase: E0W60_15920.
Aminofructose 6-phosphate <=> Iminoerythrose 4-phosphate. Aminofructose 6-phosphate + D-Ribose 5-phosphate <=> Iminoerythrose 4-phosphate + Sedoheptulose 7-phosphate (R06590, EC 2.2.1.1). Catalysed by transketolase: tkt, E0W60_09345, E0W60_09350, E0W60_31715, E0W60_31720.
AMP <=> ADP. ATP + AMP <=> 2 ADP (R00127, EC 2.7.4.3). Catalysed by adenylate kinase: E0W60_13630.
IMP <=> 1-(5'-Phosphoribosyl)-5-formamido-4-imidazolecarboxamide. IMP + H2O <=> 1-(5'-Phosphoribosyl)-5-formamido-4-imidazolecarboxamide (R01127, EC 3.5.4.10). Catalysed by phosphoribosylaminoimidazolecarboxamide formyltransferase / IMP cyclohydrolase: purH (E0W60_13075).
IMP <=> Xanthosine 5'-phosphate. IMP + NAD+ + H2O <=> Xanthosine 5'-phosphate + NADH + H+ (R01130, EC 1.1.1.205). Catalysed by IMP dehydrogenase: guaB (E0W60_19835).
Xanthosine 5'-phosphate <=> Xanthine. Xanthosine 5'-phosphate + Diphosphate <=> Xanthine + 5-Phospho-alpha-D-ribose 1-diphosphate (R02142, EC 2.4.2.8). Catalysed by hypoxanthine phosphoribosyltransferase: E0W60_25265.
Xanthosine 5'-phosphate <=> Xanthosine. Xanthosine 5'-phosphate + H2O <=> Xanthosine + Orthophosphate (R02719, EC 3.1.3.5). Catalysed by 5'/3'-nucleotidase: E0W60_08010, surE (E0W60_21360), surE (E0W60_35170).
Xanthosine <=> Xanthine. Xanthosine + Orthophosphate <=> Xanthine + alpha-D-Ribose 1-phosphate (R02297, EC 2.4.2.1). Catalysed by purine/pyrimidine-nucleoside phosphorylase: E0W60_24380.
L-Asparagine <=> L-Aspartate. L-Asparagine + H2O <=> L-Aspartate + Ammonia (R00485, EC 3.5.1.1, 3.5.1.38). Catalysed by L-asparaginase: E0W60_20875; glutamin-(asparagin-)ase: E0W60_19255, E0W60_32055; L-asparaginase / beta-aspartyl-peptidase: E0W60_20195.
Sulfate <=> Adenylyl sulfate. ATP + Sulfate <=> Diphosphate + Adenylyl sulfate (R00529, EC 2.7.7.4). Catalysed by bifunctional enzyme CysN/CysC: cysN (E0W60_08075); sulfate adenylyltransferase subunit 1: E0W60_24065; sulfate adenylyltransferase subunit 2: cysD (E0W60_08080), cysD (E0W60_24070).
N-Acetylornithine <=> L-Ornithine. N-Acetylornithine + H2O <=> Acetate + L-Ornithine (R00669, EC 3.5.1.16). Catalysed by acetylornithine deacetylase: E0W60_09710, argE (E0W60_17190).
(S)-Lactate <=> Pyruvate. (S)-Lactate + NAD+ <=> Pyruvate + NADH + H+ (R00703, EC 1.1.1.27). Catalysed by L-lactate dehydrogenase: E0W60_13825.
Ethanol <=> Acetaldehyde. Ethanol + NAD+ <=> Acetaldehyde + NADH + H+ (R00754, EC 1.1.1.1). Catalysed by S-(hydroxymethyl)glutathione dehydrogenase / alcohol dehydrogenase: E0W60_00200, E0W60_05615; alcohol dehydrogenase, propanol-preferring: adhP (E0W60_03460), E0W60_10200.
5-Phosphoribosylamine <=> 5-Phospho-alpha-D-ribose 1-diphosphate. 5-Phosphoribosylamine + Diphosphate + L-Glutamate <=> L-Glutamine + 5-Phospho-alpha-D-ribose 1-diphosphate + H2O (R01072, EC 2.4.2.14). Catalysed by amidophosphoribosyltransferase: E0W60_22360, E0W60_29870.
L-Leucine <=> 4-Methyl-2-oxopentanoate. L-Leucine + H2O + NAD+ <=> 4-Methyl-2-oxopentanoate + Ammonia + NADH + H+ (R01088, EC 1.4.1.9). Catalysed by leucine dehydrogenase: E0W60_05470.
L-Leucine <=> 4-Methyl-2-oxopentanoate. L-Leucine + 2-Oxoglutarate <=> 4-Methyl-2-oxopentanoate + L-Glutamate (R01090, EC 2.6.1.42). Catalysed by branched-chain amino acid aminotransferase: E0W60_13425, E0W60_32510.
Butanoyl-CoA <=> Crotonoyl-CoA. Butanoyl-CoA + FAD <=> FADH2 + Crotonoyl-CoA (R01175, EC 1.3.8.1, 1.3.8.7). Catalysed by butyryl-CoA dehydrogenase: E0W60_11460; acyl-CoA dehydrogenase: E0W60_00865, E0W60_00910, E0W60_06110, E0W60_08375, E0W60_08455, E0W60_10020, E0W60_15675, E0W60_17880, E0W60_21740, E0W60_22310, E0W60_30495, E0W60_30545, E0W60_34955.
Phenyllactate <=> Phenylpyruvate. Phenyllactate + NAD+ <=> Phenylpyruvate + NADH + H+ (R01370, EC 1.1.1.237). Catalysed by hydroxycarboxylate dehydrogenase B: E0W60_18040.
Phenyllactate <=> Phenylpyruvate. Phenyllactate + NADP+ <=> Phenylpyruvate + NADPH + H+ (R01371, EC 1.1.1.237). Catalysed by hydroxycarboxylate dehydrogenase B: E0W60_18040.
beta-D-Glucose <=> beta-D-Glucose 6-phosphate. ATP + beta-D-Glucose <=> ADP + beta-D-Glucose 6-phosphate (R01600, EC 2.7.1.2). Catalysed by glucokinase: glk.
Apo-[acyl-carrier protein] <=> Acyl-carrier protein. CoA + Apo-[acyl-carrier protein] <=> Adenosine 3',5'-bisphosphate + Acyl-carrier protein (R01625, EC 2.7.8.7). Catalysed by holo-[acyl-carrier protein] synthase: E0W60_22090.
alpha-D-Glucose <=> alpha-D-Glucose 6-phosphate. ATP + alpha-D-Glucose <=> ADP + alpha-D-Glucose 6-phosphate (R01786, EC 2.7.1.2). Catalysed by glucokinase: glk.
N-Acetylornithine <=> N-Acetyl-L-glutamate 5-semialdehyde. N-Acetylornithine + 2-Oxoglutarate <=> N-Acetyl-L-glutamate 5-semialdehyde + L-Glutamate (R02283, EC 2.6.1.11). Catalysed by acetylornithine/N-succinyldiaminopimelate aminotransferase: E0W60_24195.
(S)-3-Hydroxybutanoyl-CoA <=> Crotonoyl-CoA. (S)-3-Hydroxybutanoyl-CoA <=> Crotonoyl-CoA + H2O (R03026, EC 4.2.1.150, 4.2.1.17). Catalysed by enoyl-CoA hydratase: E0W60_25590; short-chain-enoyl-CoA hydratase: E0W60_05820, E0W60_19290, E0W60_19475, E0W60_25115.
(S)-2-Methylbutanoyl-CoA <=> 2-Methylbut-2-enoyl-CoA. (S)-2-Methylbutanoyl-CoA + Acceptor <=> 2-Methylbut-2-enoyl-CoA + Reduced acceptor (R03172, EC 1.3.8.1, 1.3.8.5, 1.3.8.7). Catalysed by butyryl-CoA dehydrogenase: E0W60_11460; acyl-CoA dehydrogenase: E0W60_00865, E0W60_00910, E0W60_06110, E0W60_08375, E0W60_08455, E0W60_10020, E0W60_15675, E0W60_17880, E0W60_21740, E0W60_22310, E0W60_30495, E0W60_30545, E0W60_34955; short-chain 2-methylacyl-CoA dehydrogenase: E0W60_28530.
Links (S)-2-Methylbutanoyl-CoA and CoA. (S)-2-Methylbutanoyl-CoA + Enzyme N6-(dihydrolipoyl)lysine <=> CoA + [Dihydrolipoyllysine-residue (2-methylpropanoyl)transferase] S-(2-methylbutanoyl)dihydrolipoyllysine (R03174, EC 2.3.1.168). Catalysed by 2-oxoisovalerate dehydrogenase E2 component (dihydrolipoyl transacylase): E0W60_04660.
(R)-3-(4-Hydroxyphenyl)lactate <=> 3-(4-Hydroxyphenyl)pyruvate. (R)-3-(4-Hydroxyphenyl)lactate + NAD+ <=> 3-(4-Hydroxyphenyl)pyruvate + NADH + H+ (R03337, EC 1.1.1.237). Catalysed by hydroxycarboxylate dehydrogenase B: E0W60_18040.
(R)-3-(4-Hydroxyphenyl)lactate <=> 3-(4-Hydroxyphenyl)pyruvate. (R)-3-(4-Hydroxyphenyl)lactate + NADP+ <=> 3-(4-Hydroxyphenyl)pyruvate + NADPH + H+ (R03339, EC 1.1.1.237). Catalysed by hydroxycarboxylate dehydrogenase B: E0W60_18040.
5-Phosphoribosylamine <=> 5'-Phosphoribosylglycinamide. ATP + 5-Phosphoribosylamine + Glycine <=> ADP + Orthophosphate + 5'-Phosphoribosylglycinamide (R04144, EC 6.3.4.13). Catalysed by phosphoribosylamine---glycine ligase: purD (E0W60_14715).
5'-Phosphoribosylglycinamide <=> 5'-Phosphoribosyl-N-formylglycinamide. 10-Formyltetrahydrofolate + 5'-Phosphoribosylglycinamide <=> Tetrahydrofolate + 5'-Phosphoribosyl-N-formylglycinamide (R04325, EC 2.1.2.2). Catalysed by phosphoribosylglycinamide formyltransferase 1: E0W60_24280.
5'-Phosphoribosyl-N-formylglycinamide <=> 2-(Formamido)-N1-(5'-phosphoribosyl)acetamidine. ATP + 5'-Phosphoribosyl-N-formylglycinamide + L-Glutamine + H2O <=> ADP + Orthophosphate + 2-(Formamido)-N1-(5'-phosphoribosyl)acetamidine + L-Glutamate (R04463, EC 6.3.5.3). Catalysed by phosphoribosylformylglycinamidine synthase: E0W60_17370.
2-(Formamido)-N1-(5'-phosphoribosyl)acetamidine <=> Aminoimidazole ribotide. ATP + 2-(Formamido)-N1-(5'-phosphoribosyl)acetamidine <=> ADP + Orthophosphate + Aminoimidazole ribotide (R04208, EC 6.3.3.1). Catalysed by phosphoribosylformylglycinamidine cyclo-ligase: E0W60_24455.
Aminoimidazole ribotide <=> 5-Carboxyamino-1-(5-phospho-D-ribosyl)imidazole. ATP + Aminoimidazole ribotide + HCO3- <=> ADP + Orthophosphate + 5-Carboxyamino-1-(5-phospho-D-ribosyl)imidazole (R07404, EC 6.3.4.18). Catalysed by 5-(carboxyamino)imidazole ribonucleotide synthase: E0W60_13475.
5-Carboxyamino-1-(5-phospho-D-ribosyl)imidazole <=> 1-(5-Phospho-D-ribosyl)-5-amino-4-imidazolecarboxylate (R07405, EC 5.4.99.18). Catalysed by 5-(carboxyamino)imidazole ribonucleotide mutase: purE (E0W60_13470).
1-(5-Phospho-D-ribosyl)-5-amino-4-imidazolecarboxylate <=> 1-(5'-Phosphoribosyl)-5-amino-4-(N-succinocarboxamide)-imidazole. ATP + 1-(5-Phospho-D-ribosyl)-5-amino-4-imidazolecarboxylate + L-Aspartate <=> ADP + Orthophosphate + 1-(5'-Phosphoribosyl)-5-amino-4-(N-succinocarboxamide)-imidazole (R04591, EC 6.3.2.6). Catalysed by phosphoribosylaminoimidazole-succinocarboxamide synthase: E0W60_13465.
1-(5'-Phosphoribosyl)-5-amino-4-(N-succinocarboxamide)-imidazole <=> 1-(5'-Phosphoribosyl)-5-amino-4-imidazolecarboxamide. 1-(5'-Phosphoribosyl)-5-amino-4-(N-succinocarboxamide)-imidazole <=> Fumarate + 1-(5'-Phosphoribosyl)-5-amino-4-imidazolecarboxamide (R04559, EC 4.3.2.2). Catalysed by adenylosuccinate lyase: E0W60_24700.
1-(5'-Phosphoribosyl)-5-amino-4-imidazolecarboxamide <=> 1-(5'-Phosphoribosyl)-5-formamido-4-imidazolecarboxamide. 10-Formyltetrahydrofolate + 1-(5'-Phosphoribosyl)-5-amino-4-imidazolecarboxamide <=> Tetrahydrofolate + 1-(5'-Phosphoribosyl)-5-formamido-4-imidazolecarboxamide (R04560, EC 2.1.2.3). Catalysed by phosphoribosylaminoimidazolecarboxamide formyltransferase / IMP cyclohydrolase: purH.
5'-Phosphoribosylglycinamide <=> 5'-Phosphoribosyl-N-formylglycinamide. Formate + ATP + 5'-Phosphoribosylglycinamide <=> ADP + Orthophosphate + 5'-Phosphoribosyl-N-formylglycinamide (R06974, EC 6.3.1.21). Catalysed by phosphoribosylglycinamide formyltransferase 2: E0W60_19190.
(2S,3S)-3-Hydroxy-2-methylbutanoyl-CoA <=> 2-Methylbut-2-enoyl-CoA. (2S,3S)-3-Hydroxy-2-methylbutanoyl-CoA <=> 2-Methylbut-2-enoyl-CoA + H2O (R04204, EC 4.2.1.17). Catalysed by enoyl-CoA hydratase: E0W60_25590.
2-Octaprenyl-6-methoxy-1,4-benzoquinone <=> 2-Octaprenyl-3-methyl-6-methoxy-1,4-benzoquinone. 2-Octaprenyl-6-methoxy-1,4-benzoquinone + S-Adenosyl-L-methionine <=> 2-Octaprenyl-3-methyl-6-methoxy-1,4-benzoquinone + S-Adenosyl-L-homocysteine (R04990). Catalysed by demethylmenaquinone methyltransferase / 2-methoxy-6-polyprenyl-1,4-benzoquinol methylase: ubiE.
Ethanol <=> Acetaldehyde. Ethanol + 2 Ferricytochrome c <=> 2 Ferrocytochrome c + Acetaldehyde + 2 H+ (R05198, EC 1.1.2.8). Catalysed by alcohol dehydrogenase (cytochrome c): E0W60_17910.
2-Octaprenyl-3-methyl-5-hydroxy-6-methoxy-1,4-benzoquinone <=> Ubiquinone-8. 2-Octaprenyl-3-methyl-5-hydroxy-6-methoxy-1,4-benzoquinone + S-Adenosyl-L-methionine <=> Ubiquinone-8 + S-Adenosyl-L-homocysteine (R05614, EC 2.1.1.64). Catalysed by 2-polyprenyl-6-hydroxyphenyl methylase / 3-demethylubiquinone-9 3-methyltransferase: ubiG.
Diplopterol <=> Squalene. Squalene + H2O <=> Diplopterol (R07323, EC 4.2.1.129). Catalysed by squalene-hopene/tetraprenyl-beta-curcumene cyclase: shc (E0W60_04545).
Very-long-chain acyl-CoA <=> Very-long-chain alpha-carboxyacyl-CoA. ATP + Very-long-chain acyl-CoA + HCO3- <=> ADP + Orthophosphate + Very-long-chain alpha-carboxyacyl-CoA (R13256, EC 6.4.1.-). Catalysed by acetyl-CoA/propionyl-CoA/long-chain acyl-CoA carboxylase, biotin carboxylase, biotin carboxyl carrier protein: E0W60_18095.
Dihydro-heme d1 <=> Heme d1. Dihydro-heme d1 + Acceptor <=> Heme d1 + Reduced acceptor (R12698). Catalysed by dihydro-heme d1 dehydrogenase: E0W60_04875.
UDP-glucose <=> D-Glucose 1-phosphate. UTP + D-Glucose 1-phosphate <=> Diphosphate + UDP-glucose (R00289, EC 2.7.7.9). Catalysed by UTP--glucose-1-phosphate uridylyltransferase: galU (E0W60_18240), galU (E0W60_23015), galU (E0W60_29860), galU (E0W60_31300).
D-Fructose <=> D-Fructose 6-phosphate. ATP + D-Fructose <=> ADP + D-Fructose 6-phosphate (R00760, EC 2.7.1.4). Catalysed by fructokinase: E0W60_01690.
UDP-glucose <=> alpha,alpha'-Trehalose 6-phosphate. UDP-glucose + alpha-D-Glucose 6-phosphate <=> UDP + alpha,alpha'-Trehalose 6-phosphate (R02737, EC 2.4.1.15). Catalysed by trehalose 6-phosphate synthase: otsA (E0W60_12735).
alpha,alpha'-Trehalose 6-phosphate <=> alpha,alpha-Trehalose. alpha,alpha'-Trehalose 6-phosphate + H2O <=> alpha,alpha-Trehalose + Orthophosphate (R02778, EC 3.1.3.12). Catalysed by trehalose 6-phosphate phosphatase: otsB (E0W60_12725).
(S)-3-Methyl-2-oxopentanoic acid + Enzyme N6-(lipoyl)lysine <=> [Dihydrolipoyllysine-residue (2-methylpropanoyl)transferase] S-(2-methylbutanoyl)dihydrolipoyllysine + CO2 (R04225, EC 1.2.4.4). Catalysed by 2-oxoisovalerate dehydrogenase E1 component subunit alpha: pdhA (E0W60_04650); 2-oxoisovalerate dehydrogenase E1 component subunit beta: E0W60_04655; 2-oxoisovalerate dehydrogenase E1 component: E0W60_31780.
Prephytoene diphosphate <=> all-trans-Phytoene + Diphosphate (R07270, EC 2.5.1.32). Catalysed by 15-cis-phytoene synthase: hpnD.
Enzyme N6-(dihydrolipoyl)lysine + NAD+ <=> Enzyme N6-(lipoyl)lysine + NADH + H+ (R07618, EC 1.8.1.4). Catalysed by dihydrolipoyl dehydrogenase: E0W60_10405, lpdA.

Other genes on the map
plsX (E0W60_22185): phosphate acyltransferase PlsX [K03621; EC 2.3.1.274]
E0W60_02335: ornithine monooxygenase [K10531; EC 1.14.13.195, 1.14.13.196]
E0W60_05185: SCP2 domain-containing protein [K24843]

This pathway is Biosynthesis of secondary metabolites - Cupriavidus oxalaticus.
KEGG pathway cox01110

Modules complete in this genome
Valine/isoleucine biosynthesis, pyruvate => valine / 2-oxobutanoate => isoleucine (M00019)
Cysteine biosynthesis, serine => cysteine (M00021)
Shikimate pathway, phosphoenolpyruvate + erythrose-4P => chorismate (M00022)
Tryptophan biosynthesis, chorismate => tryptophan (M00023)
Phenylalanine biosynthesis, chorismate => phenylpyruvate => phenylalanine (M00024)
Riboflavin biosynthesis, plants and bacteria, GTP => riboflavin/FMN/FAD (M00125)
Histidine biosynthesis, PRPP => histidine (M00026)
Glyoxylate cycle (M00012)
Threonine biosynthesis, aspartate => homoserine => threonine (M00018)
Heme biosynthesis, plants and bacteria, glutamate => heme (M00121)
Leucine biosynthesis, 2-oxoisovalerate => 2-oxoisocaproate (M00432)
dTDP-L-Rha biosynthesis, Glc-1P => dTDP-L-Rha (M00793)
Ubiquinone biosynthesis, O2-independent, prokaryotes, chorismate (+ polyprenyl-PP) => ubiquinol (M00989)
Ornithine-ammonia cycle (M00978)
